AGORA2 Salmonella enterica subsp enterica serovar Montevideo str SARB31: Glycolysis/gluconeogenesis
Organism: Salmonella enterica subsp enterica serovar Montevideo str SARB31
37 reactions and 60 genes.

1. 6-phospho-beta-glucosidase, EC 3.2.1.86
   H2O + Salicin 6-phosphate → 2-(Hydroxymethyl)phenol + D-Glucose 6-phosphate  (cytosol)
   Genes: SEEM031_RS24300 or WP_001230152.1 or WP_001270481.1 or WP_000078772.1
   MetaNetX MNXR68225

2. alpha-D-Glucose 6-phosphate ketol-isomerase, EC 5.3.1.9
   D-Glucose 6-phosphate ⇌ beta-D-glucose 6-phosphate  (cytosol)
   Genes: WP_000790034.1 or SEEM031_RS32835
   MetaNetX MNXR69084

3. beta-D-Glucose 6-phosphate ketol-isomerase, EC 5.3.1.9
   beta-D-glucose 6-phosphate ⇌ D-Fructose 6-phosphate  (cytosol)
   Genes: SEEM031_RS32835 or WP_000790034.1
   MetaNetX MNXR82946

4. Phosphofructokinase, EC 2.7.1.11
   ATP + D-Fructose 6-phosphate → ADP + D-Fructose 1,6-bisphosphate + H+  (cytosol)
   Genes: 749952.3.1173_22.peg or 749952.3.2629_23.peg
   MetaNetX MNXR102507

5. Fructose-Bisphosphate Aldolase, EC 4.1.2.13
   D-Fructose 1,6-bisphosphate ⇌ Dihydroxyacetone phosphate + Glyceraldehyde 3-phosphate  (cytosol)
   Genes: 749952.3.137_5.peg or 749952.3.3069_4.peg or 749952.3.3249_5.peg
   Rhea 14732; KEGG R01068; MetaNetX MNXR99459

6. Triose-Phosphate Isomerase, EC 5.3.1.1
   Dihydroxyacetone phosphate ⇌ Glyceraldehyde 3-phosphate  (cytosol)
   Genes: 749952.3.1153_45.peg
   KEGG R01015; MetaNetX MNXR104918

7. Glyceraldehyde-3-Phosphate Dehydrogenase, EC 1.2.1.12, 1.2.1.59
   Glyceraldehyde 3-phosphate + NAD+ + phosphate ⇌ 3-Phospho-D-glyceroyl phosphate + H+ + NADH  (cytosol)
   Rhea 10303; KEGG R01061; MetaNetX MNXR100040

8. Acylphosphatase, EC 3.6.1.7
   3-Phospho-D-glyceroyl phosphate + H2O → 3-Phospho-D-glycerate + H+ + phosphate  (cytosol)
   Genes: SEEM031_RS28180
   KEGG R01515; MetaNetX MNXR95410

9. Phosphoglycerate Kinase, EC 2.7.2.3
   3-Phospho-D-glycerate + ATP ⇌ 3-Phospho-D-glyceroyl phosphate + ADP  (cytosol)
   Genes: 749952.3.136_30.peg
   Rhea 14804; KEGG R01512; MetaNetX MNXR102538

10. D-Glyceraldehyde-3-phosphate:NADP+ oxidoreductase(phosphorylating), EC 1.2.1.13, 1.2.1.59
   Glyceraldehyde 3-phosphate + NADP+ + phosphate ⇌ 3-Phospho-D-glyceroyl phosphate + H+ + NADPH  (cytosol)
   Genes: 749952.3.1683_12.peg
   MetaNetX MNXR50925

11. Phosphoglycerate Mutase, EC 5.4.2.1, 5.4.2.11, 5.4.2.12
   D-Glycerate 2-phosphate ⇌ 3-Phospho-D-glycerate  (cytosol)
   Genes: 749952.3.1619_33.peg or 749952.3.703_33.peg
   Rhea 15904; KEGG R01518; MetaNetX MNXR102547

12. Fructose-Bisphosphatase, EC 3.1.3.11
   D-Fructose 1,6-bisphosphate + H2O → D-Fructose 6-phosphate + phosphate  (cytosol)
   Genes: 749952.3.1149_10.peg or 749952.3.127_10.peg or 749952.3.1783_8.peg
   MetaNetX MNXR99465

13. Glucose-6-Phosphate Isomerase, EC 5.3.1.9
   D-Glucose 6-phosphate ⇌ D-Fructose 6-phosphate  (cytosol)
   Genes: 749952.3.1993_27.peg
   MetaNetX MNXR102535

14. Phosphoglucomutase, EC 5.4.2.2, 5.4.2.5, 5.4.2.8
   D-Glucose 1-phosphate ⇌ D-Glucose 6-phosphate  (cytosol)
   KEGG R08639; MetaNetX MNXR102548

15. Salicin 6 phosphate glucohydrolase, EC 3.2.1.86
   H2O + Salicin 6-phosphate → 2-(Hydroxymethyl)phenol + beta-D-glucose 6-phosphate  (cytosol)
   Genes: (WP_001270481.1 or WP_000078772.1 or WP_001230152.1 or SEEM031_RS24300) or (SEEM031_RS24300 or WP_001230152.1 or WP_000078772.1 or WP_001270481.1)
   MetaNetX MNXR54928

16. Arbutin 6-phosphate glucohydrolase, EC 3.2.1.86
   Arbutin 6-phosphate + H2O → D-Glucose 6-phosphate + Hydroquinone  (cytosol)
   Genes: WP_001270481.1 or WP_000078772.1 or SEEM031_RS24300 or WP_001230152.1
   MetaNetX MNXR80352

17. Arbutin 6-phosphate glucohydrolase, EC 3.2.1.86
   Arbutin 6-phosphate + H2O → beta-D-glucose 6-phosphate + Hydroquinone  (cytosol)
   Genes: (WP_001270481.1 or WP_000078772.1 or WP_001230152.1 or SEEM031_RS24300) or (SEEM031_RS24300 or WP_001230152.1 or WP_001270481.1 or WP_000078772.1)
   MetaNetX MNXR79708

18. alcohol dehydrogenase (ethanol), EC 1.1.1.1, 1.1.1.71
   Ethanol + NAD+ ⇌ Acetaldehyde + H+ + NADH  (cytosol)
   Genes: (SEEM031_RS41840 or SEEM031_RS31620 or WP_000152558.1 or SEEM031_RS42740 or WP_000864935.1) or (SEEM031_RS41840 or SEEM031_RS31620 or SEEM031_RS42740 or WP_000864935.1 or WP_000152558.1)
   Rhea 25293; KEGG R00754; MetaNetX MNXR95725

19. Aldehyde Dehydrogenase (Acetaldehyde, NAD), EC 1.2.1.3, 1.2.1.5
   Acetaldehyde + H2O + NAD+ → Acetate + 2 H+ + NADH  (cytosol)
   Genes: WP_000183988.1 or SEEM031_RS34825 or WP_000153505.1 or WP_001097675.1 or WP_001075649.1
   Rhea 25297; KEGG R00710; MetaNetX MNXR95749

20. Acetyl Coenzyme A Synthetase, EC 6.2.1.1
   Acetate + ATP + CoA → Acetyl-CoA + AMP + Diphosphate  (cytosol)
   Genes: SEEM031_RS32575 or WP_000083873.1
   Rhea 23179; KEGG R00235; MetaNetX MNXR95413

21. pyruvate dehydrogenase (dihydrolipoamide) reversible, EC 2.3.1.12
   S-Acetyldihydrolipoamide + CoA ⇌ Acetyl-CoA + dihydrolipoamide  (cytosol)
   Genes: SEEM031_RS37330
   MetaNetX MNXR55828

22. pyruvate dehydrogenase (dihydrolipoamide dehydrogenase), EC 1.8.1.4
   dihydrolipoamide + NAD+ → H+ + lipoamide + NADH  (cytosol)
   Genes: SEEM031_RS40510 or WP_000972971.1
   MetaNetX MNXR55548

23. Thiamin diphosphate carboxylase
   Acetaldehyde + Thiamine diphosphate ⇌ Hydroxy ethyl Thiamin diphosphate  (cytosol)
   Genes: SEEM031_RS33580 or SEEM031_RS33580
   MetaNetX MNXR73687

24. aldehyde dehydrogenase D glyceraldehyde NAD
   D-Glyceraldehyde + H2O + NAD+ → D-glycerate + 2 H+ + NADH  (cytosol)
   Genes: WP_000153505.1 or SEEM031_RS34825 or WP_001097675.1 or WP_001075649.1 or WP_000183988.1

25. 6-phospho-beta-glucosidase, EC 3.2.1.86
   6-Phospho-beta-D-glucosyl-(1,4)-D-glucose + H2O → D-Glucose 6-phosphate + D-glucose  (cytosol)
   Genes: (WP_001230152.1 or SEEM031_RS24300 or WP_001270481.1 or WP_000078772.1) or (WP_001230152.1 or SEEM031_RS24300 or WP_001270481.1 or WP_000078772.1)
   MetaNetX MNXR93692

26. aldose 1-epimerase (glucose), reversible, EC 5.1.3.3
   beta D-glucose ⇌ D-glucose  (cytosol)
   Genes: (SEEM031_RS26840 or WP_000555579.1) or SEEM031_RS26855
   MetaNetX MNXR93728

27. Hexokinase (D-Glucose:ATP), EC 2.7.1.1, 2.7.1.2
   ATP + D-glucose → ADP + D-Glucose 6-phosphate + H+  (cytosol)
   Genes: SEEM031_RS33590 or WP_000170380.1
   Rhea 17828; KEGG R00299; MetaNetX MNXR100612

28. Enolase, EC 4.2.1.11
   D-Glycerate 2-phosphate ⇌ H2O + Phosphoenolpyruvate  (cytosol)
   Genes: 749952.3.259_3.peg
   Rhea 10167; KEGG R00658; MetaNetX MNXR97932

29. Pyruvate Kinase, EC 2.7.1.40
   ADP + H+ + Phosphoenolpyruvate → ATP + Pyruvate  (cytosol)
   Genes: 749952.3.2667_36.peg or 749952.3.504_36.peg
   Rhea 18160; KEGG R00200; MetaNetX MNXR103371

30. L-Lactate Dehydrogenase, EC 1.1.1.27
   L-lactate + NAD+ ⇌ H+ + NADH + Pyruvate  (cytosol)
   Genes: SEEM031_RS38435 or SEEM031_RS38435
   Rhea 23447; KEGG R00703; MetaNetX MNXR101040

31. phosphoenolpyruvate synthase, EC 2.7.9.2
   ATP + H2O + Pyruvate → AMP + 2 H+ + Phosphoenolpyruvate + phosphate  (cytosol)
   Genes: WP_000069333.1 or SEEM031_RS35960
   MetaNetX MNXR4414

32. fructose-1-phosphate kinase, EC 2.7.1.56
   ATP + D-Fructose 1-phosphate → ADP + D-Fructose 1,6-bisphosphate + H+  (cytosol)
   Genes: (unknown gene and (WP_000091249.1 or SEEM031_RS38290)) or (SEEM031_RS26845 or WP_001049366.1)
   MetaNetX MNXR2301

33. Glucose-1-phosphatase, irreversible
   D-Glucose 1-phosphate + H2O → D-glucose + phosphate  (cytosol)
   Genes: SEEM031_RS28340 or WP_000965695.1

34. glucose-1-phosphate adenylyltransferase, EC 2.7.7.27
   ATP + D-Glucose 1-phosphate + H+ → ADP alpha-D-glucoside(2-) + Diphosphate  (cytosol)
   Genes: unknown gene and (SEEM031_RS30315 or WP_000253995.1)
   MetaNetX MNXR33815

35. ATPD-glucose 6-phosphotransferase, EC 2.7.1.1
   ATP + beta D-glucose → ADP + beta-D-glucose 6-phosphate + H+  (cytosol)
   Genes: SEEM031_RS33590 or WP_000170380.1
   MetaNetX MNXR5673

36. 3-Phospho-D-erythronate hydro-lyase
   3-Phospho-D-erythronate ⇌ H2O + Phosphoenol-4-deoxy-3-tetrulosonate  (cytosol)
   Genes: WP_001255555.1 or SEEM031_RS34080

37. Phosphofructokinase, EC 2.7.1.11
   ATP + D-Tagatose 6-phosphate → ADP + H+ + D-Tagatose 1,6-biphosphate  (cytosol)
   Genes: ((WP_000091249.1 or SEEM031_RS38290) and unknown gene) or SEEM031_RS29010 or WP_000988251.1 or (WP_001049366.1 or SEEM031_RS26845)
   MetaNetX MNXR4173

Genes: SEEM031_RS24300, WP_001230152.1, WP_001270481.1, WP_000078772.1, SEEM031_RS32575, WP_000083873.1, SEEM031_RS28180, SEEM031_RS41840, SEEM031_RS31620, WP_000152558.1, SEEM031_RS42740, WP_000864935.1, WP_000183988.1, SEEM031_RS34825, WP_000153505.1, WP_001097675.1, WP_001075649.1, 749952.3.259_3.peg, 749952.3.137_5.peg, 749952.3.3069_4.peg, 749952.3.3249_5.peg, 749952.3.1149_10.peg, 749952.3.127_10.peg, 749952.3.1783_8.peg, WP_000091249.1, SEEM031_RS38290, SEEM031_RS26845, WP_001049366.1, SEEM031_RS28340, WP_000965695.1, WP_000790034.1, SEEM031_RS32835, SEEM031_RS26840, WP_000555579.1, SEEM031_RS26855, 749952.3.1683_12.peg, SEEM031_RS30315, WP_000253995.1, SEEM031_RS33590, WP_000170380.1, SEEM031_RS38435, SEEM031_RS37330, SEEM031_RS40510, WP_000972971.1, WP_001255555.1, SEEM031_RS34080, 749952.3.1173_22.peg, 749952.3.2629_23.peg, SEEM031_RS29010, WP_000988251.1, 749952.3.1993_27.peg, 749952.3.136_30.peg, 749952.3.1619_33.peg, 749952.3.703_33.peg, WP_000069333.1, SEEM031_RS35960, 749952.3.2667_36.peg, 749952.3.504_36.peg, SEEM031_RS33580, 749952.3.1153_45.peg